A KEGG organism pathway
Organism: Pseudomonas aeruginosa B136-33 (Prokaryotes > Bacteria > other Gammaproteobacteria > Pseudomonas)
The steps and any description are KEGG's general ones. This genome's genes are matched to them by orthology.

Reaction sequence 1:
1. Benzoate => (1R,6S)-1,6-Dihydroxycyclohexa-2,4-diene-1-carboxylate. Benzoate + NADH + H+ + Oxygen <=> (1R,6S)-1,6-Dihydroxycyclohexa-2,4-diene-1-carboxylate + NAD+ (R05621, EC 1.14.12.10). Catalysed by benzoate/toluate 1,2-dioxygenase subunit alpha: G655_12435; benzoate/toluate 1,2-dioxygenase subunit beta: G655_12440; benzoate/toluate 1,2-dioxygenase reductase component: G655_12445.
2. (1R,6S)-1,6-Dihydroxycyclohexa-2,4-diene-1-carboxylate => Catechol. (1R,6S)-1,6-Dihydroxycyclohexa-2,4-diene-1-carboxylate + NAD+ <=> Catechol + NADH + CO2 + H+ (R00813, EC 1.3.1.25). Catalysed by dihydroxycyclohexadiene carboxylate dehydrogenase: benD (G655_12450).
3. New starting compound: Toluate => cis-1,2-Dihydroxy-4-methylcyclohexa-3,5-diene-1-carboxylate. Toluate + Oxygen + NADH + H+ <=> cis-1,2-Dihydroxy-4-methylcyclohexa-3,5-diene-1-carboxylate + NAD+ (R05290, EC 1.14.12.-). Catalysed by benzoate/toluate 1,2-dioxygenase subunit alpha: G655_12435; benzoate/toluate 1,2-dioxygenase subunit beta: G655_12440; benzoate/toluate 1,2-dioxygenase reductase component: G655_12445.
4. cis-1,2-Dihydroxy-4-methylcyclohexa-3,5-diene-1-carboxylate => 4-Methylcatechol. cis-1,2-Dihydroxy-4-methylcyclohexa-3,5-diene-1-carboxylate + NAD+ <=> 4-Methylcatechol + CO2 + NADH + H+ (R05292, EC 1.3.1.67). Catalysed by dihydroxycyclohexadiene carboxylate dehydrogenase: benD.
5. New starting compound: o-Toluate => 1,2-Dihydroxy-6-methylcyclohexa-3,5-dienecarboxylate. o-Toluate + Oxygen + NADH + H+ <=> 1,2-Dihydroxy-6-methylcyclohexa-3,5-dienecarboxylate + NAD+ (R05428, EC 1.14.12.-). Catalysed by benzoate/toluate 1,2-dioxygenase subunit alpha: G655_12435; benzoate/toluate 1,2-dioxygenase subunit beta: G655_12440; benzoate/toluate 1,2-dioxygenase reductase component: G655_12445.
6. 1,2-Dihydroxy-6-methylcyclohexa-3,5-dienecarboxylate => 2,3-Dihydroxytoluene. 1,2-Dihydroxy-6-methylcyclohexa-3,5-dienecarboxylate + NAD+ <=> 2,3-Dihydroxytoluene + NADH + CO2 + H+ (R05314, EC 1.3.1.68). Catalysed by dihydroxycyclohexadiene carboxylate dehydrogenase: benD.
7. New starting compound: m-Methylbenzoate => 1,6-Dihydroxy-5-methylcyclohexa-2,4-dienecarboxylate. m-Methylbenzoate + NADH + Oxygen + H+ <=> 1,6-Dihydroxy-5-methylcyclohexa-2,4-dienecarboxylate + NAD+ (R05665, EC 1.14.12.-). Catalysed by benzoate/toluate 1,2-dioxygenase subunit alpha: G655_12435; benzoate/toluate 1,2-dioxygenase subunit beta: G655_12440; benzoate/toluate 1,2-dioxygenase reductase component: G655_12445.
8. 1,6-Dihydroxy-5-methylcyclohexa-2,4-dienecarboxylate => 2,3-Dihydroxytoluene. 1,6-Dihydroxy-5-methylcyclohexa-2,4-dienecarboxylate + NAD+ <=> 2,3-Dihydroxytoluene + CO2 + NADH + H+ (R05309, EC 1.3.1.-). Catalysed by dihydroxycyclohexadiene carboxylate dehydrogenase: benD.

Reaction sequence 2:
1. 3,4-Dihydroxyphenylacetate => 2-Hydroxy-5-carboxymethylmuconate semialdehyde. 3,4-Dihydroxyphenylacetate + Oxygen <=> 2-Hydroxy-5-carboxymethylmuconate semialdehyde (R03303, EC 1.13.11.15). Catalysed by 3,4-dihydroxyphenylacetate 2,3-dioxygenase: G655_04080.
2. 2-Hydroxy-5-carboxymethylmuconate semialdehyde => 5-Carboxymethyl-2-hydroxymuconate. 2-Hydroxy-5-carboxymethylmuconate semialdehyde + NAD+ + H2O <=> 5-Carboxymethyl-2-hydroxymuconate + NADH + H+ (R04418, EC 1.2.1.60). Catalysed by 5-carboxymethyl-2-hydroxymuconic-semialdehyde dehydrogenase: G655_04085.
3. 5-Carboxymethyl-2-hydroxymuconate <=> 5-Carboxy-2-oxohept-3-enedioate (R04379, EC 5.3.3.10). Catalysed by 5-carboxymethyl-2-hydroxymuconate isomerase: G655_04075, G655_15280.
4. 5-Carboxy-2-oxohept-3-enedioate => 2-Hydroxyhepta-2,4-dienedioate. 5-Carboxy-2-oxohept-3-enedioate <=> 2-Hydroxyhepta-2,4-dienedioate + CO2 (R04380, EC 4.1.1.68). Catalysed by 5-oxopent-3-ene-1,2,5-tricarboxylate decarboxylase / 2-hydroxyhepta-2,4-diene-1,7-dioate isomerase: G655_04090, G655_04095.
5. 2-Hydroxyhepta-2,4-dienedioate => 2-Oxohept-3-enedioate. 2-Oxohept-3-enedioate <=> 2-Hydroxyhepta-2,4-dienedioate (R04134, EC 5.3.3.-). Catalysed by 5-oxopent-3-ene-1,2,5-tricarboxylate decarboxylase / 2-hydroxyhepta-2,4-diene-1,7-dioate isomerase: G655_04090, G655_04095.

Reaction sequence 3:
1. Catechol => cis,cis-Muconate. Catechol + Oxygen <=> cis,cis-Muconate (R00817, EC 1.13.11.1). Catalysed by catechol 1,2-dioxygenase: G655_12495.
2. cis,cis-Muconate <=> (S)-5-Oxo-2,5-dihydrofuran-2-acetate (R06989, EC 5.5.1.1). Catalysed by muconate cycloisomerase: G655_12485.
3. (S)-5-Oxo-2,5-dihydrofuran-2-acetate <=> 2-Oxo-2,3-dihydrofuran-5-acetate (R06990, EC 5.3.3.4). Catalysed by muconolactone D-isomerase: G655_12490.
4. 2-Oxo-2,3-dihydrofuran-5-acetate => 3-Oxoadipate. 2-Oxo-2,3-dihydrofuran-5-acetate + H2O <=> 3-Oxoadipate (R02991, EC 3.1.1.24). Catalysed by 3-oxoadipate enol-lactonase: G655_01140, G655_02435, G655_08670.

Further reactions:
* p-Cumate => cis-2,3-Dihydroxy-2,3-dihydro-p-cumate. p-Cumate + Oxygen + NADH + H+ <=> cis-2,3-Dihydroxy-2,3-dihydro-p-cumate + NAD+ (R05247, EC 1.14.12.25). Catalysed by p-cumate 2,3-dioxygenase subunit alpha: G655_14685; p-cumate 2,3-dioxygenase subunit beta: G655_14675.
* 4-Methylcatechol => 3-Methyl-cis,cis-hexadienedioate. 4-Methylcatechol + Oxygen <=> 3-Methyl-cis,cis-hexadienedioate (R05299, EC 1.13.11.1). Catalysed by catechol 1,2-dioxygenase: G655_12495.
* 3-Methyl-cis,cis-hexadienedioate <=> 3-Methylmuconolactone (R09229, EC 5.5.1.1). Catalysed by muconate cycloisomerase: G655_12485.
* Toluate => cis-1,2-Dihydroxy-4-methylcyclohexa-3,5-diene-1-carboxylate. Toluate + Oxygen + NADPH + H+ <=> cis-1,2-Dihydroxy-4-methylcyclohexa-3,5-diene-1-carboxylate + NADP+ (R05291, EC 1.14.12.-). Catalysed by benzoate/toluate 1,2-dioxygenase subunit alpha: G655_12435; benzoate/toluate 1,2-dioxygenase subunit beta: G655_12440; benzoate/toluate 1,2-dioxygenase reductase component: G655_12445.
* cis-1,2-Dihydroxy-4-methylcyclohexa-3,5-diene-1-carboxylate => 4-Methylcatechol. cis-1,2-Dihydroxy-4-methylcyclohexa-3,5-diene-1-carboxylate + NADP+ <=> 4-Methylcatechol + CO2 + NADPH + H+ (R05293, EC 1.3.1.67). Catalysed by dihydroxycyclohexadiene carboxylate dehydrogenase: benD.
* 3,4-Dihydroxybenzoate => 3-Carboxy-cis,cis-muconate. 3,4-Dihydroxybenzoate + Oxygen <=> 3-Carboxy-cis,cis-muconate (R01631, EC 1.13.11.3). Catalysed by protocatechuate 3,4-dioxygenase, alpha subunit: G655_00785; protocatechuate 3,4-dioxygenase, beta subunit: G655_00780.
* 3-Carboxy-cis,cis-muconate => 2-Carboxy-2,5-dihydro-5-oxofuran-2-acetate. 2-Carboxy-2,5-dihydro-5-oxofuran-2-acetate <=> 3-Carboxy-cis,cis-muconate (R03307, EC 5.5.1.2). Catalysed by 3-carboxy-cis,cis-muconate cycloisomerase: G655_01135.
* 2-Carboxy-2,5-dihydro-5-oxofuran-2-acetate => 2-Oxo-2,3-dihydrofuran-5-acetate. 2-Carboxy-2,5-dihydro-5-oxofuran-2-acetate <=> 2-Oxo-2,3-dihydrofuran-5-acetate + CO2 (R03470, EC 4.1.1.44). Catalysed by 4-carboxymuconolactone decarboxylase: G655_01145, G655_23065.
* 4-Hydroxybenzoate => 3,4-Dihydroxybenzoate. 4-Hydroxybenzoate + Oxygen + NADPH + H+ <=> 3,4-Dihydroxybenzoate + NADP+ + H2O (R01298, EC 1.14.13.2). Catalysed by p-hydroxybenzoate 3-monooxygenase: G655_01225.
* Benzoate => (1R,6S)-1,6-Dihydroxycyclohexa-2,4-diene-1-carboxylate. Benzoate + NADPH + H+ + Oxygen <=> (1R,6S)-1,6-Dihydroxycyclohexa-2,4-diene-1-carboxylate + NADP+ (R05622, EC 1.14.12.10). Catalysed by benzoate/toluate 1,2-dioxygenase subunit alpha: G655_12435; benzoate/toluate 1,2-dioxygenase subunit beta: G655_12440; benzoate/toluate 1,2-dioxygenase reductase component: G655_12445.
* Phenol => 4-Hydroxybenzoate. 4-Hydroxybenzoate <=> Phenol + CO2 (R01238, EC 4.1.1.61). Catalysed by flavin prenyltransferase: G655_04585.
* 4-Hydroxyphenylacetate => 3,4-Dihydroxyphenylacetate. 4-Hydroxyphenylacetate + Oxygen + NADH + H+ <=> 3,4-Dihydroxyphenylacetate + NAD+ + H2O (R02698, EC 1.14.14.9). Catalysed by 4-hydroxyphenylacetate 3-monooxygenase: G655_04225; flavin reductase (NADH): G655_04220.
* 1-Hydroxymethylnaphthalene => 1-Naphthaldehyde. 1-Hydroxymethylnaphthalene + NAD+ <=> 1-Naphthaldehyde + NADH + H+ (R06917, EC 1.1.1.1). Catalysed by S-(hydroxymethyl)glutathione dehydrogenase / alcohol dehydrogenase: G655_06650; alcohol dehydrogenase, propanol-preferring: G655_28540.
* (2-Naphthyl)methanol => 2-Naphthaldehyde. (2-Naphthyl)methanol + NAD+ <=> 2-Naphthaldehyde + NADH + H+ (R06927, EC 1.1.1.1). Catalysed by S-(hydroxymethyl)glutathione dehydrogenase / alcohol dehydrogenase: G655_06650; alcohol dehydrogenase, propanol-preferring: G655_28540.
* 2-Fluorobenzoate => 6-Fluorocyclohexadiene-cis,cis-1,2-diol-1-carboxylate. 2-Fluorobenzoate + NADH + H+ + Oxygen <=> 6-Fluorocyclohexadiene-cis,cis-1,2-diol-1-carboxylate + NAD+ (R08101, EC 1.14.12.10). Catalysed by benzoate/toluate 1,2-dioxygenase subunit alpha: G655_12435; benzoate/toluate 1,2-dioxygenase subunit beta: G655_12440; benzoate/toluate 1,2-dioxygenase reductase component: G655_12445.
* 3-Fluorobenzoate => 5-Fluorocyclohexadiene-cis,cis-1,2-diol-1-carboxylate. 3-Fluorobenzoate + NADH + H+ + Oxygen <=> 5-Fluorocyclohexadiene-cis,cis-1,2-diol-1-carboxylate + NAD+ (R08109, EC 1.14.12.10). Catalysed by benzoate/toluate 1,2-dioxygenase subunit alpha: G655_12435; benzoate/toluate 1,2-dioxygenase subunit beta: G655_12440; benzoate/toluate 1,2-dioxygenase reductase component: G655_12445.
* 5-Fluorocyclohexadiene-cis,cis-1,2-diol-1-carboxylate => 4-Fluorocatechol. 5-Fluorocyclohexadiene-cis,cis-1,2-diol-1-carboxylate + NAD+ <=> 4-Fluorocatechol + NADH + CO2 + H+ (R08112, EC 1.3.1.25). Catalysed by dihydroxycyclohexadiene carboxylate dehydrogenase: benD.
* 4-Fluorobenzoate => 4-Fluorocyclohexadiene-cis,cis-1,2-diol-1-carboxylate. 4-Fluorobenzoate + NADH + H+ + Oxygen <=> 4-Fluorocyclohexadiene-cis,cis-1,2-diol-1-carboxylate + NAD+ (R08110, EC 1.14.12.10). Catalysed by benzoate/toluate 1,2-dioxygenase subunit alpha: G655_12435; benzoate/toluate 1,2-dioxygenase subunit beta: G655_12440; benzoate/toluate 1,2-dioxygenase reductase component: G655_12445.
* 4-Fluorocyclohexadiene-cis,cis-1,2-diol-1-carboxylate => 4-Fluorocatechol. 4-Fluorocyclohexadiene-cis,cis-1,2-diol-1-carboxylate + NAD+ <=> 4-Fluorocatechol + NADH + CO2 + H+ (R08113, EC 1.3.1.25). Catalysed by dihydroxycyclohexadiene carboxylate dehydrogenase: benD.

Name of this pathway: Degradation of aromatic compounds - Pseudomonas aeruginosa B136-33
KEGG pathway psg01220
Class: Pathway map

Modules complete in this genome:
* Homoprotocatechuate degradation, homoprotocatechuate => 2-oxohept-3-enedioate (M00533)
* Benzoate degradation, benzoate => catechol / methylbenzoate => methylcatechol (M00551)
* Catechol ortho-cleavage, catechol => 3-oxoadipate (M00568)
